One subsystem of AGORA 1.03 Micrococcus luteus NCTC 2665, a genome-scale metabolic model of Micrococcus luteus NCTC 2665: 13 reactions and 15 genes.

1. 3-deoxy-D-arabino-heptulosonate 7-phosphate synthetase, EC 2.5.1.54
   D-Erythrose 4-phosphate + H2O + Phosphoenolpyruvate -> 2-Dehydro-3-deoxy-D-arabino-heptonate 7-phosphate + phosphate  (cytosol)
   Genes: g.1629.peg.778 and unknown genes

2. 3-dehydroquinate synthase, EC 4.2.3.4
   2-Dehydro-3-deoxy-D-arabino-heptonate 7-phosphate -> 3-Dehydroquinate + phosphate  (cytosol)
   Genes: g.1629.peg.157

3. 3-dehydroquinate dehydratase, irreversible, EC 4.2.1.10
   3-Dehydroquinate -> 3-Dehydroshikimate + H2O  (cytosol)
   Genes: g.1629.peg.1498

4. shikimate dehydrogenase, EC 1.1.1.25, 1.1.1.282
   3-Dehydroshikimate + H+ + NADPH <-> NADP+ + Shikimate  (cytosol)
   Genes: g.1629.peg.230

5. shikimate kinase, EC 2.7.1.71
   ATP + Shikimate -> ADP + H+ + Shikimate 5-phosphate  (cytosol)
   Genes: 465515.4.peg.1208

6. 3-phosphoshikimate 1-carboxyvinyltransferase, EC 2.5.1.19
   Phosphoenolpyruvate + Shikimate 5-phosphate <-> 5-O-(1-Carboxyvinyl)-3-phosphoshikimate + phosphate  (cytosol)
   Genes: 465515.4.peg.732

7. chorismate synthase, EC 4.2.3.5
   5-O-(1-Carboxyvinyl)-3-phosphoshikimate -> chorismate + phosphate  (cytosol)
   Genes: 465515.4.peg.1209

8. chorismate mutase, EC 5.4.99.5
   chorismate -> Prephenate  (cytosol)
   Genes: 465515.4.peg.1416

9. L-arogenate:2-oxoglutarate aminotransferase
   L-Arogenate + Oxaloacetate <-> L-aspartate(1-) + Prephenate  (cytosol)
   Genes: 465515.4.peg.1672 or 465515.4.peg.1945 or 465515.4.peg.699 or 465515.4.peg.845

10. prephenate dehydratase, EC 4.2.1.51, 4.2.1.91
   H+ + Prephenate -> CO2 + H2O + keto-phenylpyruvate  (cytosol)
   Genes: 465515.4.peg.91

11. Phenylalanine Transaminase, EC 2.6.1.1, 2.6.1.5, 2.6.1.57
   2-Oxoglutarate + L-phenylalanine <-> L-glutamate(1-) + keto-phenylpyruvate  (cytosol)
   Genes: 465515.4.peg.699 or 465515.4.peg.1945

12. Phenylacetate Coenzyme A Ligase, EC 6.2.1.30
   ATP + CoA + phenylacetate -> AMP + phenylacetyl-CoA(4-) + Diphosphate  (cytosol)
   Genes: g.1629.peg.1371

13. Phenylpropanoate Dioxygenase, EC 1.14.12.19
   H+ + NADH + O2 + Phenylpropanoate -> cis-3-(3-carboxyethyl)-3,5-cyclohexadiene-1,2-diol + NAD+  (cytosol)
   Genes: unknown gene and g.1629.peg.1193

Genes: 465515.4.peg.1416, 465515.4.peg.1209, g.1629.peg.778, g.1629.peg.157, g.1629.peg.1498, 465515.4.peg.1672, 465515.4.peg.1945, 465515.4.peg.699, 465515.4.peg.845, g.1629.peg.1371, 465515.4.peg.91, g.1629.peg.1193, 465515.4.peg.732, g.1629.peg.230, 465515.4.peg.1208

Subsystem: Phenylalanine metabolism